One subsystem of AGORA 1.03 Lactobacillus gastricus PS3, a genome-scale metabolic model of Lactobacillus gastricus PS3: 12 reactions and 8 genes.

reaction | equation | compartment | EC | gene rule | PMID
NAD Kinase | ATP + Nicotinamide adenine dinucleotide => ADP + proton + Nicotinamide adenine dinucleotide phosphate | cytosol | 2.7.1.23 | g.24613.CDS.1244 | -
NAD kinase (dTTP) | dTTP + Nicotinamide adenine dinucleotide => dTDP + proton + Nicotinamide adenine dinucleotide phosphate | cytosol | 2.7.1.23 | g.24613.CDS.1244 | -
NAD Nucleosidase | Water + Nicotinamide adenine dinucleotide => ADPribose + proton + Nicotinamide | cytosol | 3.2.2.5, 3.2.2.6, 3.5.1.- | - | -
nicotinamidase | Water + Nicotinamide => Nicotinate + Ammonium | cytosol | 3.5.1.19 | g.24613.CDS.1170 | -
NAPRTase | proton + Nicotinate + 5-Phospho-alpha-D-ribose 1-diphosphate => Nicotinate D-ribonucleotide + Diphosphate | cytosol | 2.4.2.11 | g.24613.CDS.1515 | -
Nicotinate-Nucleotide Adenylyltransferase | ATP + proton + Nicotinate D-ribonucleotide => Deamino-NAD+ + Diphosphate | cytosol | 2.7.7.1, 2.7.7.18 | 1144300.3.peg.218 | -
NAD synthase (nh3) | ATP + Deamino-NAD+ + Ammonium => AMP + proton + Nicotinamide adenine dinucleotide + Diphosphate | cytosol | 6.3.1.5, 6.3.5.1 | 1144300.3.peg.1399 | -
NAD Synthase (Glutamine-Hydrolysing) | ATP + Deamino-NAD+ + L-glutamine + Water => AMP + L-glutamate(1-) + proton + Nicotinamide adenine dinucleotide + Diphosphate | cytosol | 6.3.5.1 | - | -
Nicotinate-nucleotide dimethylbenzimidazole phosphoribosyltransferase | 5,6-Dimethylbenzimidazole + Nicotinate D-ribonucleotide => N1-(5-Phospho-alpha-D-ribosyl)-5,6-dimethylbenzimidazole + proton + Nicotinate | cytosol | 2.4.2.21 | unknown gene | -
nicotinamide-nucleotide adenylyltransferase | ATP + proton + NMN => Nicotinamide adenine dinucleotide + Diphosphate | cytosol | 2.7.7.1, 2.7.7.18 | g.24613.CDS.600 | -
NMN phosphatase | ADP + proton + NMN => ATP + N-Ribosylnicotinamide | cytosol | - | g.24613.CDS.1179 | -
Nicotinate-Nucleotide Diphosphorylase (Carboxylating) | 2 proton + 5-Phospho-alpha-D-ribose 1-diphosphate + quinolinate(2-) => carbon dioxide + Nicotinate D-ribonucleotide + Diphosphate | cytosol | 2.4.2.19 | g.24613.CDS.408 | -

Genes: g.24613.CDS.1244, 1144300.3.peg.1399, g.24613.CDS.1515, g.24613.CDS.600, g.24613.CDS.1179, g.24613.CDS.1170, 1144300.3.peg.218, g.24613.CDS.408

Subsystem: NAD metabolism